One subsystem of iGint (maureencarey/paradigm), a genome-scale metabolic model of an organism or community that the file does not name: 3 reactions.
The model file names no subsystems; reactions are grouped by the subsystem or pathway that their identifiers have in BiGG, VMH, KEGG or MetaCyc, so a group may be only a fragment of its pathway.

reaction | equation | compartment | EC | gene rule | PMID
L-arginine transport via ABC system | L-Arginine [extracellular] + ATP [cytoplasm] + H2O [cytoplasm] -> ADP [cytoplasm] + L-Arginine [cytoplasm] + H+ [cytoplasm] + Phosphate [cytoplasm] | several | 3.6.3.21 | - | -
L-threonine transport via ABC system | ATP [cytoplasm] + H2O [cytoplasm] + L-Threonine [extracellular] -> ADP [cytoplasm] + H+ [cytoplasm] + Phosphate [cytoplasm] + L-Threonine [cytoplasm] | several | - | - | -
L-lysine transport via ABC system | ATP [cytoplasm] + H2O [cytoplasm] + L-Lysine [extracellular] -> ADP [cytoplasm] + H+ [cytoplasm] + L-Lysine [cytoplasm] + Phosphate [cytoplasm] | several | 3.6.3.21 | - | -

Subsystem: ATP-driven transport